iVcor (maureencarey/paradigm): Fatty Acid Metabolism
Organism: an organism or community that the file does not name
4 reactions.
The model file names no subsystems; reactions are grouped by the subsystem or pathway that their identifiers have in BiGG, VMH, KEGG or MetaCyc, so a group may be only a fragment of its pathway.

reaction | equation | compartment | EC | gene rule | PMID
CACOAL: Coniferonic acid:CoA ligase (AMP-forming) | ATP + Coniferonic acid (18:4(5Z,9Z,12Z,15Z)) + CoA → AMP + Coniferonyl-coa + H+ + Diphosphate | cytoplasm | - | - | -
FACOAL141: Fatty acid  CoA ligase  tetradecenoate | ATP + CoA + Tetradecenoate (n-C14:1) → AMP + Diphosphate + Tetradecenoyl-CoA (n-C14:1CoA) | cytoplasm | 6.2.1.3 | - | -
PACOAL: Pinolenic acid:CoA ligase (AMP-forming) | ATP + CoA + Pinolenic acid (18:3(5Z,9Z,12Z)) → AMP + Pinolenyl-coa + Diphosphate | cytoplasm | - | - | -
HMR_0188: Long-Chain-Fatty-Acid Coenzyme A Ligase | ATP + CoA + Dodecanoate (n-C12:0) → AMP + Dodecanoyl-CoA (n-C12:0CoA) + Diphosphate | cytoplasm | - | - | -